cyanide detoxification I in an organism or community that the file does not name
Subsystem of Soybean_GSMM (LucianaMartins26/DielModels), a genome-scale metabolic model of an organism or community that the file does not name. It holds 3 reactions and 2 genes.
The model file names no subsystems; reactions are grouped by the subsystem or pathway that their identifiers have in BiGG, VMH, KEGG or MetaCyc, so a group may be only a fragment of its pathway.

1. L-cysteine hydrogen-sulfide-lyase (adding HCN) (L-3-CYANOALANINE-SYNTHASE-RXN_c)
   L-cysteine + hydrogen cyanide -> 3-cyano-L-alanine + hydrogen sulfide + H+  (cytosol)

2. L-Asparagine hydro-lyase (3-CYANOALANINE-HYDRATASE-RXN_c)
   3-cyano-L-alanine + H+ + H2O -> L-Asparagine  (cytosol)
   Genes: GN7V-45075 or GN7V-50587

3. 3-Cyano-L-alanine aminohydrolase (3.5.5.4-RXN_c)
   3-cyano-L-alanine + H+ + 2 H2O -> ammonium + L-aspartate  (cytosol)
   Genes: GN7V-45075 or GN7V-50587

Genes: GN7V-45075, GN7V-50587